2016_01_18_meoh_models (marichards/methanococcus): Chorismate Synthesis
Organism: an organism or community that the file does not name
9 reactions and 8 genes.

reaction | equation | compartment | EC | gene rule | PMID
Prephenate:NADP+ oxidoreductase(decarboxylating) | NADP + Prephenate → CO2 + NADPH + p-hydroxyphenylpyruvate | cytosol | 1.3.1.13, 1.3.1.43 | mmp1514 | -
ATP:shikimate 3-phosphotransferase | ATP + Shikimate ⇌ ADP + 3-phosphoshikimate | cytosol | 2.7.1.71 | mmp0320 | -
Phosphoenolpyruvate:3-phosphoshikimate | Phosphoenolpyruvate + 3-phosphoshikimate ⇌ H+ + Phosphate + 5-O--1-Carboxyvinyl-3-phosphoshikimate | cytosol | 2.5.1.19 | mmp1205 | -
5-O-(1-Carboxyvinyl)-3-phosphoshikimate phosphate-lyase | 5-O--1-Carboxyvinyl-3-phosphoshikimate → H+ + Phosphate + Chorismate | cytosol | 4.2.3.5 | mmp1333 | -
Shikimate:NADP+ 5-oxidoreductase | NADP + Shikimate ⇌ H+ + NADPH + 3-Dehydroshikimate | cytosol | 1.1.1.25, 1.1.1.282 | mmp0936 | -
Prephenate:NAD+ oxidoreductase(decarboxylating) | NAD + Prephenate → CO2 + NADH + p-hydroxyphenylpyruvate | cytosol | 1.3.1.12, 1.3.1.43, 1.3.1.52 | mmp1514 | -
Phosphoenolpyruvate:D-erythrose-4-phosphate | H2O + Phosphoenolpyruvate + D-Erythrose4-phosphate → H+ + DAHP + Phosphate | cytosol | 2.5.1.54, 4.1.2.15 | mmp1528 | -
2-Dehydro-3-deoxy-D-arabino-heptonate 7-phosphate phosphate-lyase | DAHP → H+ + 5-Dehydroquinate + Phosphate | cytosol | 4.2.3.4, 4.6.1.3 | mmp0006 | -
3-Dehydroquinate hydro-lyase | 5-Dehydroquinate → H2O + 3-Dehydroshikimate | cytosol | 4.2.1.10 | mmp1394 | -